Benzoate degradation in Lactobacillus buchneri CD034
Subsystem of Path2Models BMID000000142799, a genome-scale metabolic model of Lactobacillus buchneri CD034. It holds 5 reactions and 8 genes.
The model assigns no subsystems; reactions are grouped by the KEGG pathway of their KEGG reaction, so a group may be only a fragment of its pathway. Arrows are two-way because the pipeline did not curate directions.

reaction | equation | compartment | EC | gene rule | PMID
Acetyl-CoA:acetyl-CoA C-acetyltransferase | CoA + acetoacetyl-CoA(4-) <=> 2 acetyl-CoA(4-) | intracellular | 2.3.1.16, 2.3.1.9 | LBUCD034_2162 or LBUCD034_2285 | -
acetaldehyde:NAD+ oxidoreductase (CoA-acetylating) | H(+) + NADH(2-) + acetyl-CoA(4-) <=> CoA + acetaldehyde + NAD(+) | intracellular | 1.2.1.10 | LBUCD034_2244 | -
4-Carboxymuconolactone carboxy-lyase | H(+) + 2-(carboxylatomethyl)-5-oxo-2,5-dihydro-2-furoate(2-) <=> CO(2) + 5-oxo-4,5-dihydro-2-furylacetate | intracellular | 4.1.1.44 | LBUCD034_1863 | -
(S)-3-Hydroxybutanoyl-CoA:NADP+ oxidoreductase | H(+) + acetoacetyl-CoA(4-) + NADPH <=> (S)-3-hydroxybutanoyl-CoA(4-) + NADP(+) | intracellular | 1.1.1.157, 1.1.1.35 | LBUCD034_0049 or LBUCD034_0161 or LBUCD034_2391 | -
R03966 | (3E)-2-oxohex-3-enedioate <=> (3E)-2-oxohex-3-enedioate | intracellular | 5.3.2.-, 5.3.2.6 | LBUCD034_1196 | -

Genes: LBUCD034_2162, LBUCD034_2285, LBUCD034_1863, LBUCD034_0049, LBUCD034_0161, LBUCD034_2391, LBUCD034_1196, LBUCD034_2244